One subsystem of Lactococcus lactis subsp. lactis Il1403 SEED model (ModelSEED/ProjectNotebooks), a genome-scale metabolic model of Lactococcus lactis subsp. lactis Il1403: 5 reactions and 6 genes.

- Phosphate + Acetyl-CoA + H+ ⇌ CoA + Acetylphosphate in the cytosol. Acetyl-CoA:orthophosphate acetyltransferase (EC 2.3.1.8), encoded by peg.1701.
- ATP + dGMP ⇌ ADP + dGDP in the cytosol. ATP:(d)GMP phosphotransferase (EC 2.7.4.8), encoded by peg.1945.
- ATP + GMP ⇌ ADP + GDP in the cytosol. ATP:(d)GMP phosphotransferase (EC 2.7.4.8), encoded by peg.1945.
- Glyceraldehyde3-phosphate ⇌ Glycerone-phosphate in the cytosol. D-Glyceraldehyde-3-phosphate ketol-isomerase (EC 5.3.1.1), encoded by peg.1166.
- ATP + CO2 + NH3 ⇌ ADP + H+ + Carbamoylphosphate in the cytosol. ATP:carbamate phosphotransferase (EC 2.7.2.2), encoded by (peg.1740) or (peg.2087 and peg.2088).

Genes: peg.1701, peg.1945, peg.1166, peg.1740, peg.2087, peg.2088

Subsystem: MLST